One subsystem of GCA_013009555.1 (dienerlab/2026_strain_course), a genome-scale metabolic model of an organism or community that the file does not name: 4 reactions and 4 genes.

1. UDP-3-O-[(3R)-3-hydroxymyristoyl]-N-acetylglucosamine amidohydrolase, EC 3.5.1.108
   H2O + UDP-3-O-(beta-hydroxymyristoyl)-N-acetylglucosamine ⇌ Acetate + UDP-3-O-(beta-hydroxymyristoyl)-D-glucosamine  (cytosol)
   Genes: CP046176_1_3335

2. (3R)-3-hydroxymyristoyl-[acyl-carrier protein]:UDP-3-O-[(3R)-3-hydroxymyristoyl]-alpha-D-glucosamine N-acetyltransferase, EC 2.3.1.191
   UDP-3-O-(beta-hydroxymyristoyl)-D-glucosamine + HMA → H+ + UDP-2,3-bis(3-hydroxytetradecanoyl)glucosamine + ACP  (cytosol)
   Genes: CP046176_1_3334

3. UDP-2,3-bis[(3R)-3-hydroxymyristoyl]-alpha-D-glucosamine 2,3-bis[(3R)-3-hydroxymyristoyl]-beta-D-glucosaminyl 1-phosphate phosphohydrolase, EC 3.6.1.54
   H2O + UDP-2,3-bis(3-hydroxytetradecanoyl)glucosamine → 2 H+ + UMP + Lipid X  (cytosol)
   Genes: CP046176_1_3753

4. ATP:2,3,2',3'-tetrakis(3-hydroxytetradecanoyl)-D-glucosaminyl-beta-D-1,6-glucosaminyl-alpha-phosphate 4-O'-phosphotransferase, EC 2.7.1.130
   ATP + Lipid A disaccharide → H+ + ADP + Lipid IV(A)  (cytosol)
   Genes: CP046176_1_361

Genes: CP046176_1_3753, CP046176_1_3335, CP046176_1_361, CP046176_1_3334

Subsystem: lipid IVA biosynthesis (P. gingivalis)